One subsystem of Achromobacter xylosoxidans GCA_008631215.1 (cristalzucsd/Achromobacter_xylosoxidans), a genome-scale metabolic model of Achromobacter xylosoxidans: 4 reactions and 4 genes.
The model file names no subsystems; reactions are grouped by the subsystem or pathway that their identifiers have in BiGG, VMH, KEGG or MetaCyc, so a group may be only a fragment of its pathway.

reaction | equation | compartment | EC | gene rule | PMID
4 Hydroxyphenylpyruvateoxygen oxidoreductase | 3-(4-Hydroxyphenyl)pyruvate + O2 => CO2 + Homogentisate | cytoplasm | 1.13.11.27 | G_KAA5920596__46__1 | -
Homogentisateoxygen 1 2 oxidoreductase decyclizing | O2 + Homogentisate => H+ + 4 Maleylacetoacetate | cytoplasm | 1.13.11.5 | G_KAA5922970__46__1 or G_KAA5922970__46__1 | -
Maleylacetoacetate isomerase | 4 Maleylacetoacetate => 4 Fumarylacetoacetate | cytoplasm | 5.2.1.2 | G_KAA5921100__46__1 | -
Fumarylacetoacetase | H2O + 4 Fumarylacetoacetate => H+ + Acetoacetate + Fumarate | cytoplasm | 3.7.1.2 | G_KAA5922969__46__1 | -

Subsystem: Tyrosine metabolism